# Carbon fixation in photosynthetic organisms - Helicobacter pylori SNT49
KEGG pathway hen00710
Organism: Helicobacter pylori SNT49 (Prokaryotes > Bacteria > Campylobacterota > Helicobacter)
Projected from a reference pathway through KEGG orthologs, so not all of it need apply to this organism.
Class: Metabolism > Energy metabolism

Reductive pentose phosphate cycle (Calvin cycle) (module M00165, partly present)
Step 1: CO2 + D-Ribulose 1,5-bisphosphate => 3-Phospho-D-glycerate. Reaction R00024. No gene is listed for this step.
Step 2: 3-Phospho-D-glycerate => 3-Phospho-D-glyceroyl phosphate. ATP + 3-Phospho-D-glycerate <=> ADP + 3-Phospho-D-glyceroyl phosphate (R01512, EC 2.7.2.3). Catalysed by phosphoglycerate kinase: pgk (HPSNT_06745).
Step 3: 3-Phospho-D-glyceroyl phosphate => D-Glyceraldehyde 3-phosphate. D-Glyceraldehyde 3-phosphate + Orthophosphate + NAD+ <=> 3-Phospho-D-glyceroyl phosphate + NADH + H+ (R01061, EC 1.2.1.12). Catalysed by glyceraldehyde 3-phosphate dehydrogenase (phosphorylating): HPSNT_04780, HPSNT_06750.
Step 4: D-Glyceraldehyde 3-phosphate <=> Glycerone phosphate (R01015, EC 5.3.1.1). Catalysed by triosephosphate isomerase (TIM): tpiA (HPSNT_01150).
Step 5: D-Glyceraldehyde 3-phosphate + Glycerone phosphate => D-Fructose 1,6-bisphosphate. D-Fructose 1,6-bisphosphate <=> Glycerone phosphate + D-Glyceraldehyde 3-phosphate (R01068, EC 4.1.2.13). Catalysed by fructose-bisphosphate aldolase, class II: HPSNT_01040.
Step 6: D-Fructose 1,6-bisphosphate => D-Fructose 6-phosphate. D-Fructose 1,6-bisphosphate + H2O <=> D-Fructose 6-phosphate + Orthophosphate (R00762, EC 3.1.3.11). Catalysed by fructose-1,6-bisphosphatase I: HPSNT_07700.
Step 7: D-Fructose 6-phosphate + D-Glyceraldehyde 3-phosphate <=> D-Erythrose 4-phosphate + D-Xylulose 5-phosphate (R01067, EC 2.2.1.1). Catalysed by transketolase: HPSNT_01940.
Step 8: D-Erythrose 4-phosphate + Glycerone phosphate => Sedoheptulose 1,7-bisphosphate. Sedoheptulose 1,7-bisphosphate <=> Glycerone phosphate + D-Erythrose 4-phosphate (R01829, EC 4.1.2.13). Catalysed by fructose-bisphosphate aldolase, class II: HPSNT_01040.
Step 9: From the product of step 7: D-Erythrose 4-phosphate + D-Fructose 6-phosphate => Sedoheptulose 7-phosphate + D-Glyceraldehyde 3-phosphate. Sedoheptulose 7-phosphate + D-Glyceraldehyde 3-phosphate <=> D-Erythrose 4-phosphate + D-Fructose 6-phosphate (R08575, EC 2.2.1.2). Catalysed by transaldolase: HPSNT_07410.
Step 10: From the product of step 8: Sedoheptulose 1,7-bisphosphate => Sedoheptulose 7-phosphate. Reaction R01845. No gene is listed for this step.
Step 11: Sedoheptulose 7-phosphate + D-Glyceraldehyde 3-phosphate <=> D-Ribose 5-phosphate + D-Xylulose 5-phosphate (R01641, EC 2.2.1.1). Catalysed by transketolase: HPSNT_01940.
Step 12: D-Ribose 5-phosphate <=> D-Ribulose 5-phosphate (R01056, EC 5.3.1.6). Catalysed by ribose 5-phosphate isomerase B: HPSNT_02950.
Step 13: From the product of step 11: D-Xylulose 5-phosphate => D-Ribulose 5-phosphate. D-Ribulose 5-phosphate <=> D-Xylulose 5-phosphate (R01529, EC 5.1.3.1). Catalysed by ribulose-phosphate 3-epimerase: HPSNT_07695.
Step 14: D-Ribulose 5-phosphate => D-Ribulose 1,5-bisphosphate. Reaction R01523. No gene is listed for this step.
